# Oxidative phosphorylation - Bacillus sp. ABP14
KEGG pathway baap00190
Organism: Bacillus sp. ABP14 (Prokaryotes > Bacteria > Bacilli > Bacillus)
The steps and any description are KEGG's general ones. This genome's genes are matched to them by orthology.
Only part of this genome's gene assignments is listed here.
Class: Metabolism > Energy metabolism

[Reactions]
  Succinate + Quinone => Fumarate + Hydroquinone. Quinone + Succinate <=> Hydroquinone + Fumarate (R02164, EC 1.3.5.1). Catalysed by succinate dehydrogenase cytochrome b subunit: BGI23_21815.
  Ubiquinone + NADH + H+ => Ubiquinol + NAD+. Ubiquinone + NADH + H+ + 4 H+ <=> Ubiquinol + NAD+ + 4 H+ (R11945, EC 7.1.1.2). Catalysed by NADH-quinone oxidoreductase subunit K: BGI23_25775.

[Other genes on the map]
  BGI23_25855: ATP synthase F0 subunit B [K02109]
  BGI23_25860: F0F1 ATP synthase subunit C [K02110]
  BGI23_03610: cytochrome aa3 quinol oxidase subunit IV [K02829; EC 7.1.1.5]
  BGI23_07735: menaquinol-cytochrome C reductase [K03886; EC 7.1.1.8]

[Modules complete in this genome]
  Cytochrome bc1 complex respiratory unit (M00151)
  Cytochrome aa3-600 menaquinol oxidase (M00416)
  F-type ATPase, prokaryotes and chloroplasts (M00157)
